Path2Models BMID000000142678: Streptomycin biosynthesis
Organism: Desulfovibrio hydrothermalis AM13 = DSM 14728
7 reactions and 9 genes.
The model assigns no subsystems; reactions are grouped by the KEGG pathway of their KEGG reaction, so a group may be only a fragment of its pathway. Arrows are two-way because the pipeline did not curate directions.

1. ATP:D-glucose 6-phosphotransferase (MNXR2720_i), EC 2.7.1.1, 2.7.1.2
   H(+) + beta-D-glucose 6-phosphate(2-) + ADP ⇌ ATP + D-glucopyranose  (intracellular)
   Genes: DESAM_22598

2. 1D-myo-Inositol 3-phosphate phosphohydrolase (MNXR3546_i), EC 3.1.3.25
   H2O + 1D-myo-inositol 3-phosphate(2-) ⇌ myo-inositol + phosphate  (intracellular)
   Genes: DESAM_22320

3. dTDP-6-deoxy-L-talose:NADP+ 4-oxidoreductase (MNXR19172_i), EC 1.1.1.133, 1.1.1.134
   H(+) + dTDP-4-dehydro-6-deoxy-L-mannose(2-) + NADPH ⇌ NADP(+) + dTDP-6-deoxy-beta-L-mannose  (intracellular)
   Genes: DESAM_22056

4. dTDP-4-dehydro-6-deoxy-D-glucose 3,5-epimerase (MNXR20325_i), EC 5.1.3.13
   dTDP-4-dehydro-6-deoxy-L-mannose(2-) ⇌ dTDP-4-dehydro-6-deoxy-alpha-D-glucose  (intracellular)
   Genes: DESAM_10132

5. dTDPglucose 4,6-hydro-lyase (MNXR5009_i), EC 4.2.1.46
   H2O + dTDP-4-dehydro-6-deoxy-alpha-D-glucose ⇌ dTDP-alpha-D-glucose  (intracellular)
   Genes: DESAM_22057 or DESAM_22792

6. dTTP:alpha-D-glucose-1-phosphate thymidylyltransferase (MNXR31449_i), EC 2.7.7.24, 2.7.7.33
   H(+) + diphosphate(3-) + dTDP-alpha-D-glucose ⇌ H(+) + dTTP(3-) + alpha-D-glucose 1-phosphate(2-)  (intracellular)
   Genes: DESAM_22721

7. alpha-D-Glucose 1-phosphate 1,6-phosphomutase (MNXR53829_i), EC 5.4.2.2, 5.4.2.5
   beta-D-glucose 6-phosphate(2-) ⇌ alpha-D-glucose 1-phosphate(2-)  (intracellular)
   Genes: DESAM_20561 or DESAM_22887